One subsystem of Lactobacillus paracasei strain 525_LPAR (Tjmoutinho/Lactobacillus), a genome-scale metabolic model of Lacticaseibacillus paracasei: 7 reactions and 8 genes.
The model file names no subsystems; reactions are grouped by the subsystem or pathway that their identifiers have in BiGG, VMH, KEGG or MetaCyc, so a group may be only a fragment of its pathway.

1. ATP:thiamine diphosphotransferase, EC 2.7.6.2
   ATP + Thiamin <=> AMP + TPP + H+  (cytosol)
   Genes: 1597_._26_._peg_._2871

2. ATP:thiamin-phosphate phosphotransferase, EC 2.7.4.16
   ATP + H+ + Thiamine phosphate <=> ADP + TPP  (cytosol)
   Genes: 1597_._26_._peg_._882

3. Thiamin hydrolase, EC 3.5.99.2
   H2O + Thiamin => H+ + Toxopyrimidine + 4-Methyl-5--2-hydroxyethyl-thiazole  (cytosol)
   Genes: 1597_._26_._peg_._2281 or 1597_._26_._peg_._1436

4. ATP:4-amino-5-hydroxymethyl-2-methylpyrimidine 5-phosphotransferase, EC 2.7.1.49
   ATP + Toxopyrimidine <=> ADP + H+ + 4-Amino-5-phosphomethyl-2-methylpyrimidine  (cytosol)
   Genes: 1597_._26_._peg_._1940 or 1597_._26_._peg_._2285

5. ATP:4-amino-2-methyl-5-phosphomethylpyrimidine phosphotransferase, EC 2.7.4.7
   ATP + H+ + 4-Amino-5-phosphomethyl-2-methylpyrimidine <=> ADP + 4-Amino-2-methyl-5-diphosphomethylpyrimidine  (cytosol)
   Genes: 1597_._26_._peg_._1940 or 1597_._26_._peg_._2285

6. 2-methyl-4-amino-5-hydroxymethylpyrimidine-diphosphate:4-methyl-5-(2-phosphoethyl)-thiazole 2-methyl-4-aminopyridine-5-methenyltransferase, EC 2.5.1.3
   4-Methyl-5--2-phosphoethyl-thiazole + 4-Amino-2-methyl-5-diphosphomethylpyrimidine <=> PPi + Thiamine phosphate  (cytosol)
   Genes: 1597_._26_._peg_._2284

7. ATP:4-methyl-5-(2-hydroxyethyl)-thiazole 2-phosphotransferase, EC 2.7.1.50
   ATP + 4-Methyl-5--2-hydroxyethyl-thiazole <=> ADP + H+ + 4-Methyl-5--2-phosphoethyl-thiazole  (cytosol)
   Genes: 1597_._26_._peg_._2283

Subsystem: Thiamine metabolism